Phospholipid Biosynthesis CL(15:0cycw5/17:0cycw7/14:0/14:0) (SMP0121470, PW122778)

Organism: Pseudomonas aeruginosa
Category: Metabolite Pathway / Metabolic
Propagated by homology from SMP0001158

Summary:
Phospholipids are membrane components in P. aeruginosa. All phospholipids contain sn-glycerol-3-phosphate esterified with fatty acids at the sn-1 and sn-2 positions. The reaction starts from a glycerone phosphate (dihydroxyacetone phosphate) produced in glycolysis. The glycerone phosphate is transformed into an sn-glycerol 3-phosphate (glycerol 3 phosphate) by NADPH-driven glycerol-3-phosphate dehydrogenase. sn-Glycerol 3-phosphate is transformed to a 1-acyl-sn-glycerol 3-phosphate (lysophosphatidic acid). This can be achieved by an sn-glycerol-3-phosphate acyltransferase that interacts either with a long-chain acyl-CoA or with an acyl-[acp]. The 1-acyl-sn-glycerol 3-phosphate is transformed into a 1,2-diacyl-sn-glycerol 3-phosphate (phosphatidic acid) through a 1-acylglycerol-3-phosphate O-acyltransferase. This compound is then converted into a CPD-diacylglycerol through a CTP phosphatidate cytididyltransferase. CPD-diacylglycerol can be transformed either into an L-1-phosphatidylserine or an L-1-phosphatidylglycerol-phosphate through a phosphatidylserine synthase or a phosphatidylglycerophosphate synthase, respectively. The L-1-phosphatidylserine transforms into L-1-phosphatidylethanolamine through a phosphatidylserine decarboxylase. On the other hand, L-1-phosphatidylglycerol-phosphate gets transformed into an L-1-phosphatidyl-glycerol through a phosphatidylglycerophosphatase. These 2 products combine to produce a cardiolipin and an ethanolamine. The L-1 phosphatidyl-glycerol can also interact with cardiolipin synthase resulting in a glycerol and a cardiolipin.

Reactions and transport:
1. Dihydroxyacetone phosphate + Hydrogen Ion + NADPH => NADP + Glycerol 3-phosphate; catalysed by glycerol-3-phosphate dehydrogenase (aerobic); EC 1.1.1.94
2. CDP-DG(14:0/14:0) + Glycerol 3-phosphate => Cytidine monophosphate + Hydrogen Ion + PGP(14:0/14:0); EC 2.7.8.5
3. Water + PGP(14:0/14:0) => PG(14:0/14:0) + Phosphate; catalysed by phosphatidylglycerophosphatase
4. PG(15:0cycw5/17:0cycw7) + PG(14:0/14:0) => Glycerol + CL(15:0cycw5/17:0cycw7/14:0/14:0); catalysed by cardiolipin synthase (clsA); EC 2.7.8.-
5. Glycerol 3-phosphate + 9,10-Methylenetetradecanoyl-CoA => Coenzyme A + LPA(15:0cycw5/0:0); catalysed by Glycerol-3-phosphate acyltransferase (plsB)
6. LPA(15:0cycw5/0:0) + acyl-[acp] => a holo-[acyl-carrier protein] + PA(15:0cycw5/17:0cycw7); EC 2.3.1.51
7. Cytidine triphosphate + Hydrogen Ion + PA(15:0cycw5/17:0cycw7) => CDP-DG(15:0cycw5/17:0cycw7) + Pyrophosphate
8. CDP-DG(15:0cycw5/17:0cycw7) + L-Serine => Cytidine monophosphate + Hydrogen Ion + PS(15:0cycw5/17:0cycw7)
9. Hydrogen Ion + PS(15:0cycw5/17:0cycw7) => Carbon dioxide + PE(15:0cycw5/17:0cycw7); catalysed by Phosphatidylserine decarboxylase proenzyme (psd)
10. PG(14:0/14:0) + PE(15:0cycw5/17:0cycw7) => Ethanolamine + CL(15:0cycw5/17:0cycw7/14:0/14:0)
11. LPA(15:0cycw5/0:0) + 9,10-Methylenehexadecanoyl-CoA => Coenzyme A + PA(15:0cycw5/17:0cycw7)
12. acyl-[acp] + Glycerol 3-phosphate => a holo-[acyl-carrier protein] + LPA(15:0cycw5/0:0); catalysed by Glycerol-3-phosphate acyltransferase (plsB); EC 2.3.1.15

Linked pathways:
Glycolysis and Pyruvate Dehydrogenase (SMP0000807) via Dihydroxyacetone phosphate

Proteins:
Cardiolipin synthase A (clsA, B7V5T6); acyl-[acp]; Phosphatidylserine decarboxylase proenzyme (psd, A6VD70); Glycerol-3-phosphate acyltransferase (plsB, B7V2U0)

Metabolites:
9,10-Methylenehexadecanoyl-CoA; 9,10-Methylenetetradecanoyl-CoA; CDP-DG(14:0/14:0); CDP-DG(15:0cycw5/17:0cycw7); CL(15:0cycw5/17:0cycw7/14:0/14:0); Carbon dioxide; Coenzyme A; Cytidine monophosphate; Cytidine triphosphate; Dihydroxyacetone phosphate; Ethanolamine; Glycerol; Glycerol 3-phosphate; Hydrogen Ion; L-Serine; LPA(15:0cycw5/0:0); NADP; NADPH; PA(15:0cycw5/17:0cycw7); PE(15:0cycw5/17:0cycw7); PG(14:0/14:0); PG(15:0cycw5/17:0cycw7); PGP(14:0/14:0); PS(15:0cycw5/17:0cycw7); Phosphate; Pyrophosphate; Water; a holo-[acyl-carrier protein]

References:
PMID 17038190, PMID 28767643, PMID 8654980, PMID 10984043, PMID 19047519